Cardiolipin Biosynthesis CL(18:1(11Z)/20:4(5Z,8Z,11Z,14Z)/22:5(7Z,10Z,13Z,16Z,19Z)/22:5(7Z,10Z,13Z,16Z,19Z)) (SMP0078950, PW079966)

Organism: Bos taurus
Category: Metabolic

Summary
Cardiolipin (CL) is an important component of the inner mitochondrial membrane where it constitutes about 20% of the total lipid composition. It is essential for the optimal function of numerous enzymes that are involved in mitochondrial energy metabolism. (Wikipedia) Cardiolipin biosynthesis occurs mainly in the mitochondria, but there also exists an alternative synthesis route for CDP-diacylglycerol that takes place in the endoplasmic reticulum. This second route may supplement this pathway. All membrane-localized enzymes are coloured dark green in the image. First, dihydroxyacetone phosphate (or glycerone phosphate) from glycolysis is used by the cytosolic enzyme glycerol-3-phosphate dehydrogenase [NAD(+)] to synthesize sn-glycerol 3-phosphate. Second, the mitochondrial outer membrane enzyme glycerol-3-phosphate acyltransferase esterifies an acyl-group to the sn-1 position of sn-glycerol 3-phosphate to form 1-acyl-sn-glycerol 3-phosphate (lysophosphatidic acid or LPA). Third, the enzyme 1-acyl-sn-glycerol-3-phosphate acyltransferase converts LPA into phosphatidic acid (PA or 1,2-diacyl-sn-glycerol 3-phosphate) by esterifying an acyl-group to the sn-2 position of the glycerol backbone. PA is then transferred to the inner mitochondrial membrane to continue cardiolipin synthesis. Fourth, magnesium-dependent phosphatidate cytidylyltransferase catalyzes the conversion of PA into CDP-diacylglycerol. Fifth, CDP-diacylglycerol--glycerol-3-phosphate 3-phosphatidyltransferase synthesizes phosphatidylglycerophosphate (PGP). Sixth, phosphatidylglycerophosphatase and protein-tyrosine phosphatase dephosphorylates PGP to form phosphatidylglycerol (PG). Last, cardiolipin synthase catalyzes the synthesis of cardiolipin by transferring a phosphatidyl group from a second CDP-diacylglycerol to PG. It requires a divalent metal cation cofactor.

Steps
1. NADH + Dihydroxyacetone phosphate + Hydrogen Ion => NAD + Glycerol 3-phosphate; enzyme: Glycerol-3-phosphate dehydrogenase [NAD(+)], cytoplasmic (GPD1)
2. Glycerol 3-phosphate + cis-Vaccenoyl-CoA => Coenzyme A + LPA(18:1(11Z)/0:0); enzyme: Dihydroxyacetone phosphate acyltransferase (GNPAT)
3. Arachidonyl-CoA + LPA(18:1(11Z)/0:0) => Coenzyme A + PA(18:1(11Z)/20:4(5Z,8Z,11Z,14Z)); enzyme: 1-acyl-sn-glycerol-3-phosphate acyltransferase delta (AGPAT4)
4. Transport: PA(18:1(11Z)/20:4(5Z,8Z,11Z,14Z)) [Mitochondrial Outer Membrane] => PA(18:1(11Z)/20:4(5Z,8Z,11Z,14Z)) [Mitochondrial Inner Membrane]
5. Cytidine triphosphate + PA(18:1(11Z)/20:4(5Z,8Z,11Z,14Z)) => CDP-DG(18:1(11Z)/20:4(5Z,8Z,11Z,14Z)) + Pyrophosphate; enzyme: Phosphatidate cytidylyltransferase 2 (CDS2); EC 2.7.7.41
6. CDP-DG(18:1(11Z)/20:4(5Z,8Z,11Z,14Z)) + Glycerol 3-phosphate => Cytidine monophosphate + PGP(18:1(11Z)/20:4(5Z,8Z,11Z,14Z)); enzyme: CDP-diacylglycerol--glycerol-3-phosphate 3-phosphatidyltransferase, mitochondrial (PGS1); EC 2.7.8.5
7. Water + PGP(18:1(11Z)/20:4(5Z,8Z,11Z,14Z)) => PG(18:1(11Z)/20:4(5Z,8Z,11Z,14Z)) + Phosphate; enzyme: Protein tyrosine phosphatase, mitochondrial 1 (PTPMT1)
8. PG(18:1(11Z)/20:4(5Z,8Z,11Z,14Z)) + CDP-DG(22:5(7Z,10Z,13Z,16Z,19Z)/22:5(7Z,10Z,13Z,16Z,19Z)) => Cytidine monophosphate + CL(18:1(11Z)/20:4(5Z,8Z,11Z,14Z)/22:5(7Z,10Z,13Z,16Z,19Z)/22:5(7Z,10Z,13Z,16Z,19Z)); enzyme: CRLS1 protein (CRLS1)

Linked pathways
Glycolysis via Dihydroxyacetone phosphate

Proteins
Glycerol-3-phosphate dehydrogenase [NAD(+)], cytoplasmic (GPD1, Q5EA88); Phosphatidate cytidylyltransferase 2 (CDS2, A0JNC1); Dihydroxyacetone phosphate acyltransferase (GNPAT, A4IF87); CDP-diacylglycerol--glycerol-3-phosphate 3-phosphatidyltransferase, mitochondrial (PGS1, Q2KJ28); CRLS1 protein (CRLS1, A5PJS7); Protein tyrosine phosphatase, mitochondrial 1 (PTPMT1, Q2NKZ7); 1-acyl-sn-glycerol-3-phosphate acyltransferase delta (AGPAT4, Q5E9R2)

Metabolites
Arachidonyl-CoA; CDP-DG(18:1(11Z)/20:4(5Z,8Z,11Z,14Z)); CDP-DG(22:5(7Z,10Z,13Z,16Z,19Z)/22:5(7Z,10Z,13Z,16Z,19Z)); CL(18:1(11Z)/20:4(5Z,8Z,11Z,14Z)/22:5(7Z,10Z,13Z,16Z,19Z)/22:5(7Z,10Z,13Z,16Z,19Z)); Coenzyme A; Cytidine monophosphate; Cytidine triphosphate; Dihydroxyacetone phosphate; Glycerol 3-phosphate; Hydrogen Ion; LPA(18:1(11Z)/0:0); NAD; NADH; PA(18:1(11Z)/20:4(5Z,8Z,11Z,14Z)); PG(18:1(11Z)/20:4(5Z,8Z,11Z,14Z)); PGP(18:1(11Z)/20:4(5Z,8Z,11Z,14Z)); Phosphate; Pyrophosphate; Water; cis-Vaccenoyl-CoA